alpha-Linolenic acid metabolism in Mycobacterium riyadhense
Subsystem of 486698.10 (emmamglass/ProbioticsAndWomensHealth), a genome-scale metabolic model of Mycobacterium riyadhense. It holds 6 reactions and 7 genes.
The model file names no subsystems; reactions are grouped by the subsystem or pathway that their identifiers have in BiGG, VMH, KEGG or MetaCyc, so a group may be only a fragment of its pathway.
The model names genes by KEGG entries, such as mchi:AN480_04775. These are probably homologs, not this organism's own genes.

reaction | equation | compartment | EC | gene rule | PMID
rxn07689 | (+)-7-Isojasmonic acid CoA + Acetyl-CoA <-> 3-Oxo-OPC4-CoA + CoA | cytosol | 2.3.1.16 | mchi:AN480_04775 or mkn:MKAN_09965 or mchi:AN480_21285 or mce:MCAN_28181 or mpa:MAP_2646c | -
rxn07681 | OPC6-CoA + Acetyl-CoA <-> 3-Oxo-OPC8-CoA + CoA | cytosol | 2.3.1.16 | mchi:AN480_04775 or mkn:MKAN_09965 or mchi:AN480_21285 or mce:MCAN_28181 or mpa:MAP_2646c | -
rxn07685 | OPC4-CoA + Acetyl-CoA <-> 3-Oxo-OPC6-CoA + CoA | cytosol | 2.3.1.16 | mchi:AN480_04775 or mkn:MKAN_09965 or mchi:AN480_21285 or mce:MCAN_28181 or mpa:MAP_2646c | -
rxn07686 | FAD + OPC4-CoA <-> trans-2-Enoyl-OPC4-CoA + FADH2 | cytosol | 1.3.3.6 | mshg:MSG_03314 or cdo:CDOO_09020 | -
rxn07678 | OPC8-CoA + FAD <-> trans-2-Enoyl-OPC8-CoA + FADH2 | cytosol | 1.3.3.6 | mshg:MSG_03314 or cdo:CDOO_09020 | -
rxn07682 | FAD + OPC6-CoA <-> trans-2-Enoyl-OPC6-CoA + FADH2 | cytosol | 1.3.3.6 | mshg:MSG_03314 or cdo:CDOO_09020 | -